Model Exported from COBRA Toolbox (hongzhonglu/yeast_GEM_multi_omics_analysis): Glycine, serine and threonine metabolism
Organism: Saccharomyces cerevisiae S288C
24 reactions and 20 genes.

1. aspartate kinase (r_0215)
   ATP + L-aspartate → 4-phospho-L-aspartate + ADP  (cytoplasm)
   Genes: HOM3 [YER052C]

2. aspartate-semialdehyde dehydrogenase (r_0219)
   4-phospho-L-aspartate + H+ + NADPH → L-aspartate 4-semialdehyde + NADP(+) + phosphate  (cytoplasm)
   Genes: HOM2 [YDR158W]

3. homoserine dehydrogenase (NADH) (r_0546)
   H+ + L-aspartate 4-semialdehyde + NADH → L-homoserine + NAD  (cytoplasm)
   Genes: HOM6 [YJR139C]

4. homoserine kinase (r_0548)
   ATP + L-homoserine → ADP + H+ + O-phospho-L-homoserine  (cytoplasm)
   Genes: THR1 [YHR025W]

5. threonine synthase (r_1041)
   H2O + O-phospho-L-homoserine → L-threonine + phosphate  (cytoplasm)
   Genes: THR4 [YCR053W]

6. L-threonine deaminase (r_0692)
   L-threonine → 2-oxobutanoate + ammonium  (cytoplasm)
   Genes: CHA1 [YCL064C]

7. threonine aldolase (r_1040)
   L-threonine → acetaldehyde + L-glycine  (cytoplasm)
   Genes: GLY1 [YEL046C]

8. glycine hydroxymethyltransferase (r_0502)
   L-serine + THF ⇌ 5,10-methylenetetrahydrofolate + H2O + L-glycine  (cytoplasm)
   Genes: SHM2 [YLR058C]
   Note: alternative MetaNetX ID MNXR124474 (PR #220)

9. homoserine dehydrogenase (NADP) (r_0547)
   H+ + L-aspartate 4-semialdehyde + NADPH → L-homoserine + NADP(+)  (cytoplasm)
   Genes: HOM6 [YJR139C]

10. glycine C-acetyltransferase (r_0500)
   CoA + L-2-amino-3-oxobutanoate → acetyl-CoA + L-glycine  (cytoplasm)

11. glycine hydroxymethyltransferase (r_0503)
   L-serine + THF ⇌ 5,10-methylenetetrahydrofolate + H2O + L-glycine  (cytoplasm)
   Genes: SHM1 [YBR263W]
   Note: alternative MetaNetX ID MNXR124474 (PR #220)

12. glycine cleavage system (r_0501)
   L-glycine + NAD + THF → 5,10-methylenetetrahydrofolate + ammonium + CO2 + NADH  (cytoplasm)
   Genes: GCV3 [YAL044C] and GCV1 [YDR019C] and LPD1 [YFL018C] and GCV2 [YMR189W]

13. glycine-cleavage complex (lipoamide) (r_0505)
   dihydrolipoamide + NAD → H+ + lipoamide + NADH  (cytoplasm)
   Genes: (GCV3 [YAL044C] and GCV1 [YDR019C] and LPD1 [YFL018C] and GCV2 [YMR189W]) or (KGD2 [YDR148C] and LPD1 [YFL018C] and KGD1 [YIL125W])

14. L-allo-threonine aldolase (r_0675)
   L-allothreonine → acetaldehyde + L-glycine  (cytoplasm)
   Genes: GLY1 [YEL046C]

15. phosphoglycerate dehydrogenase (r_0891)
   3-phosphonato-D-glycerate(3-) + NAD → 3-phospho-hydroxypyruvate + H+ + NADH  (cytoplasm)
   Genes: SER3 [YER081W] or SER33 [YIL074C]

16. phosphoserine transaminase (r_0918)
   3-phospho-hydroxypyruvate + L-glutamate → 2-oxoglutarate + 3-phospho-serine  (cytoplasm)
   Genes: SER1 [YOR184W]

17. phosphoglycerate dehydrogenase (r_4570)
   NAD + 2-hydroxyglutarate ⇌ 2-oxoglutarate + H+ + NADH  (cytoplasm)
   Genes: SER33 [YIL074C] or SER3 [YER081W]
   Note: metabolites observed in metabolomics data (PR #156)

18. phosphoserine phosphatase (L-serine) (r_0917)
   3-phospho-serine + H2O → L-serine + phosphate  (cytoplasm)
   Genes: SER2 [YGR208W]

19. cystathionine beta-synthase (r_0309)
   L-homocysteine + L-serine → H2O + L-cystathionine  (cytoplasm)
   Genes: CYS4 [YGR155W]

20. L-serine deaminase (r_0689)
   L-serine → ammonium + pyruvate  (cytoplasm)
   Genes: CHA1 [YCL064C]

21. L-2-amino-3-oxobutanoate decarboxylation (spontaneous) (r_1872)
   H+ + L-2-amino-3-oxobutanoate → aminoacetone + CO2  (cytoplasm)

22. Aminoacetone:oxygen oxidoreductase(deaminating)(flavin-containing) (r_0200)
   aminoacetone + H2O + oxygen → ammonium + hydrogen peroxide + methylglyoxal  (cytoplasm)

23. acid phosphatase / phosphotransferase (r_4344)
   H2O + O-phospho-L-threonine → L-threonine + phosphate  (cytoplasm)

24. D-O-Phosphoserine phosphohydrolase (r_4407)
   H2O + O-phosphonatooxy-D-serine(2-) ⇌ phosphate + D-Serine  (cytoplasm)